One subsystem of P1_A9 (Mvgnu/glyclact), a genome-scale metabolic model of an organism or community that the file does not name: 3 reactions and 3 genes.
The model file names no subsystems; reactions are grouped by the subsystem or pathway that their identifiers have in BiGG, VMH, KEGG or MetaCyc, so a group may be only a fragment of its pathway.

1. Formaldehyde extrusion  pp
   Formaldehyde [cytosol] + H+ [periplasm] -> Formaldehyde [periplasm] + H+ [cytosol]
   Genes: OCCDPDAO_04437 or OCCDPDAO_04644

2. Toluene  transport out via proton antiport  cytosolperiplasm
   H+ [periplasm] + Toluene [cytosol] -> H+ [cytosol] + Toluene [periplasm]
   Genes: OCCDPDAO_05151

3. Tetracycline Efflux  MSF
   H+ [periplasm] + Tetracycline [cytosol] -> H+ [cytosol] + Tetracycline [periplasm]
   Genes: OCCDPDAO_05151

Subsystem: Transport, solvent extrusion